AGORA2 Enterococcus faecalis TX0309B: CoA synthesis
Organism: Enterococcus faecalis TX0309B
12 reactions and 14 genes.

1. acyl-carrier protein synthase (ACPS1), EC 2.7.8.7
   apoprotein + CoA → acyl carrier protein + H+ + adenosine 3,5-bismonophosphate(4-)  (cytosol)
   Genes: HMPREF9507_RS15010 or (WP_002361422.1 or HMPREF9507_RS14165)
   MetaNetX MNXR81542

2. ATP:Pantothenate 4-Phosphotransferase (r0578), EC 2.7.1.33
   ATP + pantetheine ⇌ ADP + H+ + Pantetheine 4-phosphate  (cytosol)
   Genes: 749504.3.2657_7.peg
   MetaNetX MNXR5843

3. Phosphopantetheine Adenylyltransferase (Ec 2.7.7.3) (PTPAT)
   ATP + H+ + Pantetheine 4-phosphate → Dephospho-CoA + Diphosphate  (cytosol)
   Genes: 749504.3.1883_15.peg
   MetaNetX MNXR4514

4. Dephospho Coenzyme A Kinase (DPCOAK), EC 2.7.1.24
   ATP + Dephospho-CoA → ADP + CoA + H+  (cytosol)
   Genes: 749504.3.2154_12.peg
   Rhea 18248; KEGG R00130; MetaNetX MNXR97762

5. 2 dehydropantoate formaldehyde lyase 3 methyl 2 oxobutanoate forming (2DHPL)
   2-Dehydropantoate ⇌ 3-methyl-2-oxobutanoate + formaldehyde  (cytosol)
   Genes: HMPREF9507_RS05405
   MetaNetX MNXR7147

6. 3-methyl-2-oxobutanoate hydroxymethyltransferase (MOHMT), EC 2.1.2.11
   3-methyl-2-oxobutanoate + H2O + 5,10-Methylenetetrahydrofolate → 2-Dehydropantoate + 5,6,7,8-Tetrahydrofolate  (cytosol)
   Genes: 749504.3.1864.peg
   MetaNetX MNXR3626

7. 2-dehydropantoate 2-reductase (DPR), EC 1.1.1.169
   2-Dehydropantoate + H+ + NADPH → NADP+ + (R)-Pantoate  (cytosol)
   Genes: 749504.3.1889.peg or 749504.3.445.peg

8. pantothenate synthase (PANTS), EC 6.3.2.1
   beta-alanine + ATP + (R)-Pantoate → AMP + H+ + (R)-Pantothenate + Diphosphate  (cytosol)
   Genes: 749504.3.1865.peg
   MetaNetX MNXR4088

9. Pantothenate Kinase (PNTK), EC 2.7.1.33
   ATP + (R)-Pantothenate → D-4-Phosphopantothenate + ADP + H+  (cytosol)
   Genes: 749504.3.2657_7.peg
   Rhea 16376; KEGG R03018; MetaNetX MNXR103050

10. Phosphopantothenate-Cysteine Ligase (PPNCL3), EC 6.3.2.-, 6.3.2.5
   D-4-Phosphopantothenate + ATP + L-cysteine → N-((R)-4-Phosphopantothenoyl)-L-cysteine + AMP + H+ + Diphosphate  (cytosol)
   Genes: HMPREF9507_RS04670
   Rhea 25159; KEGG R04230; MetaNetX MNXR103120

11. Phosphopantothenoylcysteine Decarboxylase (PPCDC), EC 4.1.1.36
   N-((R)-4-Phosphopantothenoyl)-L-cysteine + H+ → CO2 + Pantetheine 4-phosphate  (cytosol)
   Genes: 749504.3.188.peg
   Rhea 16796; KEGG R03269; MetaNetX MNXR103098

12. (R)-4-Phosphopantothenate:L-Cysteine Ligase Ec:6.3.2.5 (r0671)
   D-4-Phosphopantothenate + CTP + L-cysteine → N-((R)-4-Phosphopantothenoyl)-L-cysteine + CMP + H+ + Diphosphate  (cytosol)
   Genes: 749504.3.187.peg
   MetaNetX MNXR4400

Genes: HMPREF9507_RS05405, HMPREF9507_RS15010, WP_002361422.1, HMPREF9507_RS14165, 749504.3.2154_12.peg, 749504.3.1889.peg, 749504.3.445.peg, 749504.3.1864.peg, 749504.3.1865.peg, 749504.3.2657_7.peg, 749504.3.188.peg, HMPREF9507_RS04670, 749504.3.1883_15.peg, 749504.3.187.peg